Pyruvate metabolism in Lactobacillus helveticus
Subsystem of Lactobacillus helveticus strain D75 (Tjmoutinho/Lactobacillus), a genome-scale metabolic model of Lactobacillus helveticus. It holds 7 reactions and 8 genes.
The model file names no subsystems; reactions are grouped by the subsystem or pathway that their identifiers have in BiGG, VMH, KEGG or MetaCyc, so a group may be only a fragment of its pathway.

1. (R)-Lactate:ferricytochrome-c 2-oxidoreductase (rxn00146_c), EC 1.1.2.4
   2 Cytochrome c3+ + D-Lactate <=> Pyruvate + 2 H+ + 2 Cytochrome c2+  (cytosol)
   Genes: 1587__SBML_DOT2SBML_DOT__peg_._46

2. (R)-Lactate:NAD+ oxidoreductase (rxn00500_c), EC 1.1.1.28
   NAD + D-Lactate <=> NADH + Pyruvate + H+  (cytosol)
   Genes: 1587__SBML_DOT2SBML_DOT__peg_._46 or 1587__SBML_DOT2SBML_DOT__peg_._46

3. (S)-Lactate:ferricytochrome-c 2-oxidoreductase (rxn00145_c), EC 1.1.2.3
   2 Cytochrome c3+ + L-Lactate <=> Pyruvate + 2 H+ + 2 Cytochrome c2+  (cytosol)
   Genes: 1587__SBML_DOT2SBML_DOT__peg_._1234 or 1587__SBML_DOT2SBML_DOT__peg_._1845 or 1587__SBML_DOT2SBML_DOT__peg_._2960

4. phosphate:oxaloacetate carboxy-lyase (adding phosphate;phosphoenolpyruvate-forming) (rxn00251_c), EC 4.1.1.31
   Phosphate + Oxaloacetate + H+ <=> H2O + CO2 + Phosphoenolpyruvate  (cytosol)
   Genes: 1587__SBML_DOT2SBML_DOT__peg_._2548

5. oxaloacetate carboxy-lyase (pyruvate-forming) (rxn00162_c), EC 1.1.1.38, 1.1.1.40, 4.1.1.112
   Oxaloacetate + H+ => CO2 + Pyruvate  (cytosol)
   Genes: 1587__SBML_DOT2SBML_DOT__peg_._2452

6. diphosphate:acetate phosphotransferase (rxn00230_c), EC 2.7.2.12
   PPi + Acetate <=> Phosphate + Acetylphosphate  (cytosol)
   Genes: 1587__SBML_DOT2SBML_DOT__peg_._2404 or 1587__SBML_DOT2SBML_DOT__peg_._2405

7. 2-Oxopropanal:NADP+ oxidoreductase (rxn00150_c), EC 1.2.1.49
   H2O + NADP + 2-Oxopropanal => NADPH + Pyruvate + 2 H+  (cytosol)

Genes: 1587__SBML_DOT2SBML_DOT__peg_._46, 1587__SBML_DOT2SBML_DOT__peg_._2548, 1587__SBML_DOT2SBML_DOT__peg_._2452, 1587__SBML_DOT2SBML_DOT__peg_._1234, 1587__SBML_DOT2SBML_DOT__peg_._1845, 1587__SBML_DOT2SBML_DOT__peg_._2960, 1587__SBML_DOT2SBML_DOT__peg_._2404, 1587__SBML_DOT2SBML_DOT__peg_._2405